One subsystem of Path2Models BMID000000141365, a genome-scale metabolic model of Marinomonas posidonica (strain CECT 7376 / NCIMB 14433 / IVIA-Po-181): 1 reaction and 4 genes.
The model assigns no subsystems; reactions are grouped by the KEGG pathway of their KEGG reaction, so a group may be only a fragment of its pathway. Arrows are two-way because the pipeline did not curate directions.

1. Acetyl-CoA:carbon-dioxide ligase (ADP-forming), EC 6.4.1.2
   H(+) + malonyl-CoA(5-) + ADP + phosphate <-> acetyl-CoA(4-) + ATP + bicarbonate  (intracellular)
   Genes: Mar181_1079 or Mar181_1080 or Mar181_1606 or Mar181_2614
   KEGG R00742

Genes: Mar181_1079, Mar181_1080, Mar181_1606, Mar181_2614

Subsystem: Aflatoxin biosynthesis